KBase model GCF_000940995.1: D-Glutamine and D-glutamate metabolism
Organism: Photobacterium gaetbulicola Gung47
3 reactions and 3 genes.
The model file names no subsystems; reactions are grouped by the subsystem or pathway that their identifiers have in BiGG, VMH, KEGG or MetaCyc, so a group may be only a fragment of its pathway.

- ATP + L-Alanine + UDP-MurNAc => ADP + Phosphate + H+ + UDP-N-acetylmuramoyl-L-alanine in the cytosol. UDP-N-acetylmuramate:L-alanine ligase (ADP-forming) (EC 6.3.2.8), encoded by H744_RS12260.
- ATP + D-Glutamate + UDP-N-acetylmuramoyl-L-alanine => ADP + Phosphate + H+ + UDP-N-acetylmuramoyl-L-alanyl-D-glutamate in the cytosol. UDP-N-acetylmuramoyl-L-alanine:D-glutamate ligase(ADP-forming) (EC 6.3.2.9), encoded by H744_RS12245.
- L-Glutamate <=> D-Glutamate in the cytosol. glutamate racemase (EC 5.1.1.3), encoded by H744_RS09555.